nucleotide metabolism in Arabidopsis thaliana
Subsystem of Arnold2014_WT_cold_Loopless_tpt1 (HAHerrmann/FluxSamplingCol0Fum2), a genome-scale metabolic model of Arabidopsis thaliana. It holds 20 reactions and 21 genes.

reaction | equation | compartment | EC | gene rule | PMID
AMPK_c: adenylate kinase | ATP + Adenosine 5-phosphate -> 2 ADP | cytosol | 2.7.4.3 | ADK [AT2G37250] or AT5G50370 or ADK1 [AT5G63400] | - Closed in the default model.
AMPK_h: adenylate kinase | ATP + Adenosine 5-phosphate -> 2 ADP | chloroplast | 2.7.4.3 | AT5G35170 or ADK [AT2G37250] or AMK2 [AT5G47840] | - Closed in the default model.
GDPK_h: Nucleoside-diphosphate kinase | Guanosine diphosphate + ATP -> ADP + Guanosine triphosphate + H+, proton | chloroplast | 2.7.4.6 | 6*(NDPK1 [AT4G09320] or NDPK2 [AT5G63310]) | 18823588 Closed in the default model.
GMPK_c: guanylate kinase | H+, proton + Guanosine 5-phosphate + ATP -> Guanosine diphosphate + ADP | cytosol | 2.7.4.8 | GK-1 [AT2G41880] or AGK2 [AT3G57550] | - Closed in the default model.
GDPR_c: Ribonucleoside-diphosphate reductase | Guanosine diphosphate + Reduced thioredoxin -> H2O, water + 2-Deoxyguanosine 5-diphosphate + Oxidized thioredoxin | cytosol | 1.17.4.1 | 2*(RNR1 [AT2G21790]) and 2*(RNR2A [AT3G23580] or TSO2 [AT3G27060]) | - Closed in the default model.
CTPP_c: Nucleoside-triphosphatase | Cytidine triphosphate + H2O, water -> Cytidine diphosphate + Orthophosphate | cytosol | 3.6.1.15 | APY1 [AT3G04080] | - Closed in the default model.
CDPR_c: Ribonucleoside-diphosphate reductase | Reduced thioredoxin + Cytidine diphosphate -> H2O, water + 2-Deoxycytidine 5-diphosphate + Oxidized thioredoxin | cytosol | 1.17.4.1 | 2*(RNR1 [AT2G21790]) and 2*(RNR2A [AT3G23580] or TSO2 [AT3G27060]) | - Closed in the default model.
dUTPP_c: Deoxyuridine-triphosphatase | 2-Deoxyuridine 5-triphosphate + H2O, water -> 2-Deoxyuridine 5-monophosphate + Diphosphate, Pyrophosphate + 2 H+, proton | cytosol | 3.6.1.23 | 3*(DUT1 [AT3G46940]) | -
NMPK_c: UMP/CMP kinase | ATP + H+, proton + Uridine 5-phosphate -> Uridine diphosphate + ADP | cytosol | 2.7.4.14 | PYR6 [AT5G26667] | -
UDPR_c: Ribonucleoside-diphosphate reductase | Uridine diphosphate + Reduced thioredoxin -> 2-Deoxyuridine 5-diphosphate + H2O, water + Oxidized thioredoxin | cytosol | 1.17.4.1 | 2*(RNR1 [AT2G21790]) and 2*(RNR2A [AT3G23580] or TSO2 [AT3G27060]) | -
dUDPK_c: Nucleoside-diphosphate kinase | 2-Deoxyuridine 5-diphosphate + ATP -> 2-Deoxyuridine 5-triphosphate + ADP | cytosol | 2.7.4.6 | 6*(NDPK1 [AT4G09320] or NDPK2 [AT5G63310]) | 18823588
UDPK_c: Nucleoside-diphosphate kinase | Uridine diphosphate + ATP -> Uridine triphosphate + ADP + H+, proton | cytosol | 2.7.4.6 | 6*(NDPK1 [AT4G09320] or NDPK2 [AT5G63310]) | 18823588 Closed in the default model.
ADPR_c: Ribonucleoside-diphosphate reductase | H+, proton + Reduced thioredoxin + ADP -> Oxidized thioredoxin + H2O, water + 2-Deoxyadenosine 5-diphosphate | cytosol | 1.17.4.1 | 2*(RNR1 [AT2G21790]) and 2*(RNR2A [AT3G23580] or TSO2 [AT3G27060]) | - Closed in the default model.
dADPK_c: Nucleoside-diphosphate kinase | 2-Deoxyadenosine 5-diphosphate + ATP -> ADP + 2-Deoxyadenosine 5-triphosphate | cytosol | 2.7.4.6 | 6*(NDPK1 [AT4G09320] or NDPK2 [AT5G63310]) | 18823588 Closed in the default model.
dTMPK_c: Thymidine monophosphate kinase | H+, proton + 2-Deoxythymidine 5-monophosphate + ATP -> 2-Deoxythymidine 5-diphosphate + ADP | cytosol | 2.7.4.9 | ZEU1 [AT5G59440] | -
dTDPK_c: Nucleoside-diphosphate kinase | 2-Deoxythymidine 5-diphosphate + ATP -> ADP + 2-Deoxythymidine 5-triphosphate | cytosol | 2.7.4.6 | 6*(NDPK1 [AT4G09320] or NDPK2 [AT5G63310]) | 18823588
dTMPS_c: Thymidylate synthase | 2-Deoxyuridine 5-monophosphate + 5,10-Methylenetetrahydrofolate -> Dihydrofolate + 2-Deoxythymidine 5-monophosphate | cytosol | 2.1.1.45 | THY-1 [AT2G16370] or AT2G21550 | -
dCDPK_c: Nucleoside-diphosphate kinase | 2-Deoxycytidine 5-diphosphate + ATP -> ADP + 2-Deoxycytidine 5-triphosphate | cytosol | 2.7.4.6 | 6*(NDPK1 [AT4G09320] or NDPK2 [AT5G63310]) | 18823588 Closed in the default model.
dGDPK_c: Nucleoside-diphosphate kinase | ATP + 2-Deoxyguanosine 5-diphosphate -> 2-Deoxyguanosine 5-triphosphate + ADP | cytosol | 2.7.4.6 | 6*(NDPK1 [AT4G09320] or NDPK2 [AT5G63310]) | 18823588 Closed in the default model.
GDPK_c: Nucleoside-diphosphate kinase | Guanosine diphosphate + ATP -> Guanosine triphosphate + H+, proton + ADP | cytosol | 2.7.4.6 | 6*(NDPK1 [AT4G09320] or NDPK2 [AT5G63310]) | 18823588 Closed in the default model.

Genes: ADK, AT5G50370, ADK1, AT5G35170, AMK2, GK-1, AGK2, PYR6, APY1, 2*, RNR1, RNR2A, TSO2, 3*, DUT1, THY-1, AT2G21550, ZEU1, 6*, NDPK1, NDPK2